One subsystem of SRR9205668.asm1 (Gibbons-Lab/2021_microbiome_course_data), a genome-scale metabolic model of an organism or community that the file does not name: 3 reactions and 5 genes.
The model file names no subsystems; reactions are grouped by the subsystem or pathway that their identifiers have in BiGG, VMH, KEGG or MetaCyc, so a group may be only a fragment of its pathway.

reaction | equation | compartment | EC | gene rule | PMID
Dihydrofolate reductase (NAD+) | 7,8-Dihydrofolate + H+ + Nicotinamide adenine dinucleotide - reduced -> Nicotinamide adenine dinucleotide + 5,6,7,8-Tetrahydrofolate | cytosol | 1.5.1.3 | k141_21_132 or k141_21_133 | -
Glycine cleavage complex | S Aminomethyldihydrolipoylprotein CH6NS2X + 5,6,7,8-Tetrahydrofolate -> Dihydrolipolprotein H2S2X + 5,10-Methylenetetrahydrofolate + Ammonium | cytosol | 2.1.2.10 | k141_21_207 or k141_35_210 | -
FGFT_1 | N1-(5-Phospho-D-ribosyl)glycinamide + H2O + 5,10-Methenyltetrahydrofolate -> N2-Formyl-N1-(5-phospho-D-ribosyl)glycinamide + 2 H+ + 5,6,7,8-Tetrahydrofolate | cytosol | - | k141_21_16 | -

Genes: k141_21_132, k141_21_133, k141_21_16, k141_21_207, k141_35_210

Subsystem: One carbon pool by folate